One subsystem of BiGG (Jingyi-Cai/OptME), a genome-scale metabolic model of an organism or community that the file does not name: 11 reactions.
The model file names no subsystems; reactions are grouped by the subsystem or pathway that their identifiers have in BiGG, VMH, KEGG or MetaCyc, so a group may be only a fragment of its pathway.

reaction | equation | compartment | EC | gene rule | PMID
Hexosaminidase | Chitobiose + H2O → 2 N-Acetyl-D-glucosamine | cytosol | 3.2.1.52 | - | -
Lipoteichoic acid synthesis  n24   linked  glucose substituted | 2400 CDPglycerol + Diglucosyl 1 2 diacylglycerol + 2400 UDPglucose → 2400 CMP + 4800 H+ + Lipoteichoic acid n24 linked glucose substituted + 2400 UDP | cytosol | - | - | -
Lipoteichoic acid synthesis  n24   unliked  D alanine substituted | 2400 D-Alanine + 2400 ATP + 2400 CDPglycerol + Diglucosyl 1 2 diacylglycerol + 2400 H2O → 2400 AMP + 2400 CMP + 4800 H+ + Lipoteichoic acid n24 linked D alanine substituted + 2400 Diphosphate | cytosol | - | - | -
Lipoteichoic acid synthesis  n24   linked  unsubstituted | 2400 CDPglycerol + Diglucosyl 1 2 diacylglycerol → 2400 CMP + 2400 H+ + Lipoteichoic acid n24 linked unsubstituted | cytosol | - | - | -
Minor teichoic acid synthesis  n30 | 30 H2O + 30 UDP N acetyl D galactosamine + 30 UDPglucose → 60 H+ + Minor teichoic acid acetylgalactosamine glucose phosphate n30 + 30 UDP + 30 UMP | cytosol | - | - | -
Teichuronic acid  n45   unlinked  GalNAc GlcA repeated | 45 UDP N acetyl D galactosamine + 45 UDP-D-glucuronate ⇌ 45 H+ + Teichuronic acid GlcA GalNac 45 repeating unit + 45 UDP + 45 UMP | cytosol | - | - | -
Lipoteichoic acid synthesis  n24   linked  N acetylglucosamine substituted | 2400 CDPglycerol + Diglucosyl 1 2 diacylglycerol + 2400 UDP-N-acetyl-D-glucosamine → 2400 CMP + 4800 H+ + Lipoteichoic acid n24 linked N acetyl D glucosamine + 2400 UDP | cytosol | - | - | -
Peptidoglycan subunit synthesis | Undecaprenyl-diphospho-N-acetylmuramoyl-(N-acetylglucosamine)-L-ala-D-glu-meso-2,6-diaminopimeloyl-D-ala-D-ala → H+ + Peptidoglycan subunit of Bacillus subtilis + Undecaprenyl diphosphate | cytosol | - | - | -
Glycerol teichoic acid  n45   unlinked  unsubstituted | 45 CDPglycerol + UDP-N-acetyl-D-glucosamine + UDP-N-acetyl-D-mannosamine → 45 CMP + Glycerol teichoic acid n45 unlinked unsubstituted + 46 H+ + UDP + UMP | cytosol | - | - | -
Glycerol teichoic acid  n45   unlinked  D ala substituted | 45 D-Alanine + 45 ATP + 45 CDPglycerol + 45 H2O + UDP-N-acetyl-D-glucosamine + UDP-N-acetyl-D-mannosamine → 45 AMP + 45 CMP + Glycerol teichoic acid n45 unlinked D ala substituted + 91 H+ + 45 Diphosphate + UDP + UMP | cytosol | - | - | -
Glycerol teichoic acid  n45   unlinked  glucose substituted | 45 CDPglycerol + H2O + UDP-N-acetyl-D-glucosamine + UDP-N-acetyl-D-mannosamine + 45 UDPglucose → 45 CMP + Glycerol teichoic acid n45 unlinked glucose substituted + 91 H+ + 46 UDP + UMP | cytosol | - | - | -

Subsystem: Cell wall